Organism: Fusobacterium nucleatum subsp. animalis 3_1_33
Category: Metabolite Pathway / Metabolic
Propagated by homology from SMP0001904

Summary
The pathway starts with trans-cinnamate interacting with a hydrogen ion, an oxygen molecule, and a NADH through a cinnamate dioxygenase resulting in a NAD and a cis-3-(3-Carboxyethenyl)-3,5-cyclohexadiene-1,2-diol which then interact together through a 2,3-dihydroxy-2,3-dihydrophenylpropionate dehydrogenase resulting in the release of a hydrogen ion, an NADH molecule and a 2,3 dihydroxy-trans-cinnamate. The second way by which the 2,3 dihydroxy-trans-cinnamate is acquired is through a 3-hydroxy-trans-cinnamate interacting with a hydrogen ion, a NADH and an oxygen molecule through a 3-(3-hydroxyphenyl)propionate 2-hydroxylase resulting in the release of a NAD molecule, a water molecule and a 2,3-dihydroxy-trans-cinnamate. The compound 2,3 dihydroxy-trans-cinnamate then interacts with an oxygen molecule through a 2,3-dihydroxyphenylpropionate 1,2-dioxygenase resulting in a hydrogen ion and a 2-hydroxy-6-oxonona-2,4,7-triene-1,9-dioate. The latter compound then interacts with a water molecule through a 2-hydroxy-6-oxononatrienedioate hydrolase resulting in a release of a hydrogen ion, a fumarate molecule and (2Z)-2-hydroxypenta-2,4-dienoate. The latter compound reacts spontaneously to isomerize into a 2-oxopent-4-enoate. This compound is then hydrated through a 2-oxopent-4-enoate hydratase resulting in a 4-hydroxy-2-oxopentanoate. This compound then interacts with a 4-hydroxy-2-ketovalerate aldolase resulting in the release of a pyruvate, and an acetaldehyde. The acetaldehyde then interacts with a coenzyme A and a NAD molecule through a acetaldehyde dehydrogenase resulting in a hydrogen ion, a NADH and an acetyl-coa which can be incorporated into the TCA cycle

Pathway: 2-Oxopent-4-enoate Metabolism (SMP0464657)